One subsystem of AGORA2 Escherichia coli KTE86, a genome-scale metabolic model of Escherichia coli KTE86, version 2.01: 20 reactions and 13 genes.

1. adenosylcobinamide-phosphate synthase, EC 6.3.1.10
   adenosyl-cobyric acid + 1-Aminopropan-2-ol + ATP → Adenosyl cobinamide + ADP + H+ + phosphate  (cytosol)
   Genes: 1182691.3.1416.peg

2. Adenosyl cobinamide kinase, EC 2.7.1.156
   Adenosyl cobinamide + ATP → Adenosyl cobinamide phosphate + ADP + H+  (cytosol)
   Genes: A1W5_RS10545 or (A1W5_RS22380 or WP_000951865.1)

3. Adenosyl cobinamide phosphate guanyltransferase, EC 2.7.1.156
   Adenosyl cobinamide phosphate + GTP + H+ → Adenosine-GDP-cobinamide + Diphosphate  (cytosol)
   Genes: 1182691.3.2365_35.peg

4. Adenosylcobalamin 5-phosphate synthase, EC 3.1.3.73
   Adenosine-GDP-cobinamide + N1-(alpha-D-ribosyl)-5,6-dimethylbenzimidazole → Adenosylcobalamin + GMP + H+  (cytosol)
   Genes: 1182691.3.2364_37.peg

5. cob(I)alamin adenosyltransferase, EC 2.5.1.17
   ATP + Cob(I)alamin + H+ ⇌ Adenosylcobalamin + triphosphate(5-)  (cytosol)

6. Cobinamide adenyltransferase, EC 2.5.1.17
   ATP + Cobinamide + H+ ⇌ Adenosyl cobinamide + triphosphate(5-)  (cytosol)
   Genes: A1W5_RS13945

7. Adenosyl cobinamide kinase (GTP), EC 2.7.1.156
   Adenosyl cobinamide + GTP → Adenosyl cobinamide phosphate + GDP + H+  (cytosol)
   Genes: A1W5_RS10545 or (A1W5_RS22380 or WP_000951865.1)

8. adenosylcobinamide-phosphate synthase, EC 6.3.1.10
   adenosyl-cobyric acid + D-1-Aminopropan-2-ol O-phosphate + ATP → Adenosyl cobinamide phosphate + ADP + H+ + phosphate  (cytosol)
   Genes: 1182691.3.1416.peg

9. precorrin-4 C11-methyltransferase, EC 2.1.1.133
   S-Adenosyl-L-methionine + cobalt-precorrin 4 → S-Adenosyl-L-homocysteine + cobalt-precorrin 5 + H+  (cytosol)

10. S adenosyl L methionine precorrin 1 C methyltransferase
   S-Adenosyl-L-methionine + Precorrin 1 ⇌ S-Adenosyl-L-homocysteine + dihydrosirohydrochlorin  (cytosol)
   Genes: A1W5_RS03105

11. S adenosyl L methionine uroporphyrinogen III C methyltransferase
   S-Adenosyl-L-methionine + Uroporphyrinogen III ⇌ S-Adenosyl-L-homocysteine + H+ + Precorrin 1  (cytosol)
   Genes: A1W5_RS03105

12. sirohydrochlorin dehydrogenase (NAD), EC 1.3.1.76, 2.1.1.107
   dihydrosirohydrochlorin + NAD+ → H+ + NADH + sirohydrochlorin  (cytosol)
   Genes: 1182691.3.3945_1_2.peg or 1182691.3.3945_1_2.peg

13. sirohydrochlorin ferrochelatase, EC 2.1.1.107, 1.3.1.76, 4.99.1.4
   Fe2+ + sirohydrochlorin → 3 H+ + Siroheme  (cytosol)
   Genes: A1W5_RS03105

14. precorrin-5 C1-methyltransferase, EC 2.1.1.-
   S-Adenosyl-L-methionine + cobalt-precorrin 5 + H2O → Acetaldehyde + S-Adenosyl-L-homocysteine + cobalt-precorrin 6 + H+  (cytosol)

15. Oxygen Independent coproporphyrinogen-III oxidase, EC 1.3.99.22
   2 S-Adenosyl-L-methionine + Coproporphyrinogen III → 2 CO2 + 2 5-Deoxyadenosine + 2 L-methionine + Protoporphyrinogen IX  (cytosol)
   Genes: A1W5_RS00530

16. protoporphyrinogen oxidase (anaerobic), EC 1.3.3.4
   3 Fumarate + Protoporphyrinogen IX → Protoporphyrin + 3 Succinate  (cytosol)
   Genes: A1W5_RS00595

17. cob(II)yrinic acid a,c-diamide reductase, EC 1.16.8.1
   2 Cob(II)yrinate a,c diamide + NADH → 2 Cob(I)yrinate a,c diamide + H+ + NAD+  (cytosol)

18. cob(I)yrinic acid a,c-diamide adenosyltransferase, EC 2.5.1.17
   ATP + Cob(I)yrinate a,c diamide + H+ → Adenosyl cobyrinate diamide + triphosphate(5-)  (cytosol)
   Genes: 1182691.3.1634_31.peg

19. L threonine kinase, EC 2.7.1.177
   ATP + L-threonine → ADP + H+ + L-Threonine O-3-phosphate  (cytosol)

20. alpha-ribazole 5-phosphate phosphatase, EC 3.1.3.-
   N1-(5-Phospho-alpha-D-ribosyl)-5,6-dimethylbenzimidazole + H2O → phosphate + N1-(alpha-D-ribosyl)-5,6-dimethylbenzimidazole  (cytosol)
   Genes: A1W5_RS19320

Genes: 1182691.3.2365_35.peg, 1182691.3.1416.peg, A1W5_RS10545, A1W5_RS22380, WP_000951865.1, 1182691.3.2364_37.peg, A1W5_RS13945, A1W5_RS00530, 1182691.3.1634_31.peg, A1W5_RS03105, A1W5_RS00595, A1W5_RS19320, 1182691.3.3945_1_2.peg

Subsystem: Vitamin B12 metabolism